Carotenoid biosynthesis in Allochromatium vinosum DSM 180
Subsystem of KBase model GCF_000025485.1, a genome-scale metabolic model of Allochromatium vinosum DSM 180. It holds 3 reactions and 1 gene.
The model file names no subsystems; reactions are grouped by the subsystem or pathway that their identifiers have in BiGG, VMH, KEGG or MetaCyc, so a group may be only a fragment of its pathway.

1. Geranylgeranyl-diphosphate:geranylgeranyl-diphosphate geranylgeranyltransferase, EC 2.5.1.32, 2.5.1.99
   2 Geranylgeranyl diphosphate → PPi + H+ + Prephytoene diphosphate  (cytosol)
   Genes: ALVIN_RS12805

2. prephytoene diphosphate:geranylgeranyl-diphosphate geranylgeranyltransferase, EC 2.5.1.32
   Prephytoene diphosphate → PPi + H+ + 15-cis-Phytoene  (cytosol)
   Genes: ALVIN_RS12805

3. prephytoene diphosphate:geranylgeranyl-diphosphate geranylgeranyltransferase, EC 2.5.1.32
   Prephytoene diphosphate → PPi + H+ + Phytoene  (cytosol)
   Genes: ALVIN_RS12805